AGORA2 Prevotella pleuritidis JCM 14110, a genome-scale metabolic model of Prevotella pleuritidis JCM 14110: subsystems with one or two reactions
Reactions are grouped by the subsystem they have in other AGORA2 strains.

Aminobenzoate degradation
- 4-nitrophenyl phosphate(2-) + Water → proton + hydrogenphosphate + 4-Hydroxynitrobenzene, p-Nitrophenol in the cytoplasm. 4-Nitrophenyl phosphate phosphohydrolase (EC 3.1.3.1, 3.1.3.2, 3.1.3.41), encoded by JCM14110_RS04725.

Fatty acid oxidation
- acyl carrier protein + Acetyl-CoA ⇌ Acetyl-ACP + Coenzyme A in the cytoplasm. Acetyl Coenzyme A Acp Transacylase (EC 2.3.1.38), encoded by (JCM14110_RS06835 or JCM14110_RS06845) and JCM14110_RS07585.
- acyl carrier protein + Malonyl-CoA ⇌ Coenzyme A + Malonyl-[acyl-carrier protein] in the cytoplasm. Malonyl Coenzyme A-Acp Transacylase (EC 2.3.1.85), encoded by JCM14110_RS04230.

Biotin metabolism
- L-alanine + proton + Pimeloyl-CoA ⇌ 8-Amino-7-oxononanoate + Carbon dioxide + Coenzyme A in the cytoplasm. 8-amino-7-oxononanoate synthase (EC 2.3.1.47), encoded by JCM14110_RS04580.

Beta-alanine metabolism
- L-aspartate + proton → beta-alanine + Carbon dioxide in the cytoplasm. Aspartate 1-Decarboxylase (EC 4.1.1.11, 4.1.1.15), encoded by JCM14110_RS01345.

Lysine metabolism
- meso-2,6-Diaminoheptanedioate + proton → Carbon dioxide + L-lysine in the cytoplasm. diaminopimelate decarboxylase (EC 4.1.1.20), encoded by JCM14110_RS00490.
- L-2-Amino-6-oxopimelate → Water + proton + 2,3,4,5-Tetrahydrodipicolinate in the cytoplasm. L-2-Amino-6-oxopimelate conversion to 2,3,4,5-Tetrahydrodipicolinate (spontaneous), no gene assigned.

Pentose and glucuronate interconversions
- 2-Dehydro-3-deoxy-D-gluconate + ATP → 2-Dehydro-3-deoxy-D-gluconate 6-phosphate + ADP + proton in the cytoplasm. 2-dehydro-3-deoxygluconokinase (EC 2.7.1.178, 2.7.1.45), encoded by JCM14110_RS07480.
- proton + Lactose + UDP ⇌ D-glucose + UDP-D-galactose(2-) in the cytoplasm. UDPgalactose:D-glucose 4-beta-D-galactosyltransferase, no gene assigned.

Nucleotide sugar metabolism
- dTTP + D-Glucose 1-phosphate + proton → dTDP-glucose(2-) + Diphosphate in the cytoplasm. Glucose-1-Phosphate Thymidylyltransferase (EC 2.7.7.24), encoded by JCM14110_RS00255.
- dTDP-glucose(2-) → dTDP-4-dehydro-6-deoxy-alpha-D-glucose(2-) + Water in the cytoplasm. DTDPglucose 4, 6-Dehydratase (EC 4.2.1.46), encoded by JCM14110_RS07705 or JCM14110_RS02235.

Urea cycle
- L-Glutamate 5-semialdehyde → 1-Pyrroline-5-carboxylate + Water + proton in the cytoplasm. L-Glutamate 5-Semialdehyde Dehydratase (Spontaneous), no gene assigned.

tRNA Charging
- ATP + L-glutamate + tRNA (Glu) → AMP + L-Glutamyl-tRNA(Glu) + Diphosphate in the cytoplasm. Glutamyl-tRNA synthetase (EC 6.1.1.17), encoded by JCM14110_RS06950.

Tetrahydrobiopterin metabolism
- GTP + Water → 7,8-dihydroneopterin 3-triphosphate(4-) + Formate + proton in the cytoplasm. GTP Cyclohydrolase I (EC 3.5.4.16), encoded by JCM14110_RS04800.

Sulfur metabolism
- Water + Phosphoadenosine phosphosulfate + Reduced thioredoxin → AMP + 2 proton + hydrogenphosphate + Sulfite + Oxidized thioredoxin in the cytoplasm. AMP,sulfite:thioredoxin-disulfide oxidoreductase(adenosine-5-phosphosulfate-forming) (EC 1.8.4.10), encoded by unknown gene and JCM14110_RS10405.
- proton + Nicotinamide adenine dinucleotide phosphate - reduced + Oxidized thioredoxin ⇌ Nicotinamide adenine dinucleotide phosphate + Reduced thioredoxin in the cytoplasm. Thioredoxin reductase (EC 1.8.1.9), encoded by JCM14110_RS05335.

Glyoxylate and dicarboxylate metabolism
- 2-phosphonatoglycolate(3-) + Water → glycolate + hydrogenphosphate in the cytoplasm. Phosphoglycolate Phosphatase (EC 3.1.3.18), encoded by JCM14110_RS09790.

Oxidative phosphorylation
- Water + Diphosphate → proton + 2 hydrogenphosphate in the cytoplasm. Inorganic Diphosphatase (EC 3.6.1.1), no gene assigned.
- Water + triphosphate(5-) → proton + hydrogenphosphate + Diphosphate in the cytoplasm. Inorganic Triphosphatase (EC 3.6.1.25), no gene assigned.

Tyrosine metabolism
- Nicotinamide adenine dinucleotide + Prephenate → 3-(4-hydroxyphenyl)pyruvate + Carbon dioxide + Nicotinamide adenine dinucleotide - reduced in the cytoplasm. prephenate dehydrogenase (EC 1.3.1.12), no gene assigned.
- 2-Oxoglutarate + L-tyrosine ⇌ 3-(4-hydroxyphenyl)pyruvate + L-glutamate in the cytoplasm. Tyrosine Transaminase (EC 2.6.1.1, 2.6.1.5, 2.6.1.57, 2.6.1.9), encoded by JCM14110_RS00275 or (JCM14110_RS07325 and JCM14110_RS03205).

Others
- Nicotinamide adenine dinucleotide phosphate + Protein dithiol ⇌ proton + Nicotinamide adenine dinucleotide phosphate - reduced + Protein disulfide in the cytoplasm. NADPH protein-disulfide oxidoreductase, encoded by JCM14110_RS07395.
- Water + Peptide-L-methionine + Oxidized thioredoxin ⇌ Peptide-L-methionine (R)-S-oxide + Reduced thioredoxin in the cytoplasm. Peptide-methionine thioredoxin-disulfide S-oxidoreductase, encoded by JCM14110_RS07415.

Lipoate metabolism
- ATP + Lipoate ⇌ lipoyl-AMP(1-) + Diphosphate in the cytoplasm. RE1944 (EC 2.3.1.65), encoded by JCM14110_RS08820.

ROS detoxification
- 2 proton + 2 superoxide → Hydrogen peroxide + O2 in the cytoplasm. Superoxide Dismutase (EC 1.15.1.1), encoded by JCM14110_RS02005.